Cardiolipin Biosynthesis CL(18:0/16:0/22:6(4Z,7Z,10Z,13Z,16Z,19Z)/22:6(4Z,7Z,10Z,13Z,16Z,19Z)) (SMP0069415, PW070428)

Organism: Mus musculus
Category: Metabolic

Description:
Cardiolipin (CL) is an important component of the inner mitochondrial membrane where it constitutes about 20% of the total lipid composition. It is essential for the optimal function of numerous enzymes that are involved in mitochondrial energy metabolism (Wikipedia). Cardiolipin biosynthesis occurs mainly in the mitochondria, but there also exists an alternative synthesis route for CDP-diacylglycerol that takes place in the endoplasmic reticulum. This second route may supplement this pathway. All membrane-localized enzymes are coloured dark green in the image. First, dihydroxyacetone phosphate (or glycerone phosphate) from glycolysis is used by the cytosolic enzyme glycerol-3-phosphate dehydrogenase [NAD(+)] to synthesize sn-glycerol 3-phosphate. Second, the mitochondrial outer membrane enzyme glycerol-3-phosphate acyltransferase esterifies an acyl-group to the sn-1 position of sn-glycerol 3-phosphate to form 1-acyl-sn-glycerol 3-phosphate (lysophosphatidic acid or LPA). Third, the enzyme 1-acyl-sn-glycerol-3-phosphate acyltransferase converts LPA into phosphatidic acid (PA or 1,2-diacyl-sn-glycerol 3-phosphate) by esterifying an acyl-group to the sn-2 position of the glycerol backbone. PA is then transferred to the inner mitochondrial membrane to continue cardiolipin synthesis. Fourth, magnesium-dependent phosphatidate cytidylyltransferase catalyzes the conversion of PA into CDP-diacylglycerol. Fifth, CDP-diacylglycerol--glycerol-3-phosphate 3-phosphatidyltransferase synthesizes phosphatidylglycerophosphate (PGP). Sixth, phosphatidylglycerophosphatase and protein-tyrosine phosphatase dephosphorylates PGP to form phosphatidylglycerol (PG). Last, cardiolipin synthase catalyzes the synthesis of cardiolipin by transferring a phosphatidyl group from a second CDP-diacylglycerol to PG. It requires a divalent metal cation cofactor.

Proteins:
Glycerol-3-phosphate acyltransferase 1, mitochondrial (Gpam, Q61586); Phosphatidylglycerophosphatase and protein-tyrosine phosphatase 1 (Ptpmt1, Q66GT5); CDP-diacylglycerol--glycerol-3-phosphate 3-phosphatidyltransferase, mitochondrial (Pgs1, Q8BHF7); Phosphatidate cytidylyltransferase 2 (Cds2, Q99L43); 1-acyl-sn-glycerol-3-phosphate acyltransferase epsilon (Agpat5, Q9D1E8); Cardiolipin synthase (CMP-forming) (Crls1, Q80ZM8); Glycerol-3-phosphate dehydrogenase [NAD(+)], cytoplasmic (Gpd1, P13707)

Metabolites:
CDP-DG(18:0/16:0); CDP-DG(22:6(4Z,7Z,10Z,13Z,16Z,19Z)/22:6(4Z,7Z,10Z,13Z,16Z,19Z)); CL(18:0/16:0/22:6(4Z,7Z,10Z,13Z,16Z,19Z)/22:6(4Z,7Z,10Z,13Z,16Z,19Z)); Coenzyme A; Cytidine monophosphate; Cytidine triphosphate; Dihydroxyacetone phosphate; Glycerol 3-phosphate; Hydrogen Ion; LPA(18:0/0:0); NAD; NADH; PA(18:0/16:0); PG(18:0/16:0); PGP(18:0/16:0); Palmityl-CoA; Phosphate; Pyrophosphate; Stearoyl-CoA; Water

Reactions and transport:
1. NADH + Dihydroxyacetone phosphate + Hydrogen Ion => NAD + Glycerol 3-phosphate; catalysed by Glycerol-3-phosphate dehydrogenase [NAD(+)], cytoplasmic (Gpd1)
2. Stearoyl-CoA + Glycerol 3-phosphate => Coenzyme A + LPA(18:0/0:0); catalysed by Glycerol-3-phosphate acyltransferase 1, mitochondrial (Gpam)
3. LPA(18:0/0:0) + Palmityl-CoA => Coenzyme A + PA(18:0/16:0); catalysed by 1-acyl-sn-glycerol-3-phosphate acyltransferase epsilon (Agpat5)
4. Transport: PA(18:0/16:0) [Mitochondrial Outer Membrane] => PA(18:0/16:0) [Mitochondrial Inner Membrane]
5. Cytidine triphosphate + PA(18:0/16:0) => Pyrophosphate + CDP-DG(18:0/16:0); catalysed by Phosphatidate cytidylyltransferase 2 (Cds2); EC 2.7.7.41
6. CDP-DG(18:0/16:0) + Glycerol 3-phosphate => Cytidine monophosphate + PGP(18:0/16:0); catalysed by CDP-diacylglycerol--glycerol-3-phosphate 3-phosphatidyltransferase, mitochondrial (Pgs1); EC 2.7.8.5
7. Water + PGP(18:0/16:0) => PG(18:0/16:0) + Phosphate; catalysed by Phosphatidylglycerophosphatase and protein-tyrosine phosphatase 1 (Ptpmt1)
8. PG(18:0/16:0) + CDP-DG(22:6(4Z,7Z,10Z,13Z,16Z,19Z)/22:6(4Z,7Z,10Z,13Z,16Z,19Z)) => Cytidine monophosphate + CL(18:0/16:0/22:6(4Z,7Z,10Z,13Z,16Z,19Z)/22:6(4Z,7Z,10Z,13Z,16Z,19Z)); catalysed by Cardiolipin synthase (CMP-forming) (Crls1)

Linked pathways:
Glycolysis via Dihydroxyacetone phosphate